gamma-linolenate biosynthesis II (animals) in an organism or community that the file does not name
Subsystem of Mada85 (Talon-Jost/SynCom), a genome-scale metabolic model of an organism or community that the file does not name. It holds 33 reactions and 5 genes.

reaction | equation | compartment | EC | gene rule | PMID
Butanoate:CoA ligase (AMP-forming) | ATP + CoA + Butyrate -> PPi + H+ + AMP + Butyryl-CoA | cytosol | 6.2.1.2, 6.2.1.3 | gnl_DSMZ_unitig_0_quiver_consensus_1211454_1209952 or gnl_DSMZ_unitig_0_quiver_consensus_3286483_3284906 or gnl_DSMZ_unitig_0_quiver_consensus_3289985_3288405 or gnl_DSMZ_unitig_0_quiver_consensus_516706_518142 or gnl_DSMZ_unitig_0_quiver_consensus_912892_911357 | -
Palmitate:CoA ligase (AMP-forming) | ATP + CoA + Palmitate -> PPi + H+ + AMP + Palmitoyl-CoA | cytosol | 6.2.1.2, 6.2.1.3 | gnl_DSMZ_unitig_0_quiver_consensus_1211454_1209952 or gnl_DSMZ_unitig_0_quiver_consensus_3286483_3284906 or gnl_DSMZ_unitig_0_quiver_consensus_3289985_3288405 or gnl_DSMZ_unitig_0_quiver_consensus_516706_518142 or gnl_DSMZ_unitig_0_quiver_consensus_912892_911357 | -
FACOAL140(ISO) | ATP + CoA + fa1 -> PPi + AMP + fa1coa | cytosol | 6.2.1.2, 6.2.1.3 | gnl_DSMZ_unitig_0_quiver_consensus_1211454_1209952 or gnl_DSMZ_unitig_0_quiver_consensus_3286483_3284906 or gnl_DSMZ_unitig_0_quiver_consensus_3289985_3288405 or gnl_DSMZ_unitig_0_quiver_consensus_516706_518142 or gnl_DSMZ_unitig_0_quiver_consensus_912892_911357 | -
FACOAL150(anteiso) | ATP + CoA + fa4 -> PPi + AMP + fa4coa | cytosol | 6.2.1.2, 6.2.1.3 | gnl_DSMZ_unitig_0_quiver_consensus_1211454_1209952 or gnl_DSMZ_unitig_0_quiver_consensus_3286483_3284906 or gnl_DSMZ_unitig_0_quiver_consensus_3289985_3288405 or gnl_DSMZ_unitig_0_quiver_consensus_516706_518142 or gnl_DSMZ_unitig_0_quiver_consensus_912892_911357 | -
FACOAL150(ISO) | ATP + CoA + fa3 -> PPi + AMP + fa3coa | cytosol | 6.2.1.2, 6.2.1.3 | gnl_DSMZ_unitig_0_quiver_consensus_1211454_1209952 or gnl_DSMZ_unitig_0_quiver_consensus_3286483_3284906 or gnl_DSMZ_unitig_0_quiver_consensus_3289985_3288405 or gnl_DSMZ_unitig_0_quiver_consensus_516706_518142 or gnl_DSMZ_unitig_0_quiver_consensus_912892_911357 | -
FACOAL160(ISO) | ATP + CoA + fa6 -> PPi + AMP + fa6coa | cytosol | 6.2.1.2, 6.2.1.3 | gnl_DSMZ_unitig_0_quiver_consensus_1211454_1209952 or gnl_DSMZ_unitig_0_quiver_consensus_3286483_3284906 or gnl_DSMZ_unitig_0_quiver_consensus_3289985_3288405 or gnl_DSMZ_unitig_0_quiver_consensus_516706_518142 or gnl_DSMZ_unitig_0_quiver_consensus_912892_911357 | -
FACOAL170(anteiso) | ATP + CoA + fa12 -> PPi + AMP + fa12coa | cytosol | 6.2.1.2, 6.2.1.3 | gnl_DSMZ_unitig_0_quiver_consensus_1211454_1209952 or gnl_DSMZ_unitig_0_quiver_consensus_3286483_3284906 or gnl_DSMZ_unitig_0_quiver_consensus_3289985_3288405 or gnl_DSMZ_unitig_0_quiver_consensus_516706_518142 or gnl_DSMZ_unitig_0_quiver_consensus_912892_911357 | -
FACOAL170(ISO) | ATP + CoA + fa11 -> PPi + AMP + fa11coa | cytosol | 6.2.1.2, 6.2.1.3 | gnl_DSMZ_unitig_0_quiver_consensus_1211454_1209952 or gnl_DSMZ_unitig_0_quiver_consensus_3286483_3284906 or gnl_DSMZ_unitig_0_quiver_consensus_3289985_3288405 or gnl_DSMZ_unitig_0_quiver_consensus_516706_518142 or gnl_DSMZ_unitig_0_quiver_consensus_912892_911357 | -
acyl-coenzyme A ligase | ATP + CoA + Myristic acid -> PPi + H+ + AMP + Myristoyl-CoA | cytosol | 6.2.1.2, 6.2.1.3 | gnl_DSMZ_unitig_0_quiver_consensus_1211454_1209952 or gnl_DSMZ_unitig_0_quiver_consensus_3286483_3284906 or gnl_DSMZ_unitig_0_quiver_consensus_3289985_3288405 or gnl_DSMZ_unitig_0_quiver_consensus_516706_518142 or gnl_DSMZ_unitig_0_quiver_consensus_912892_911357 | -
fatty-acid-CoA ligase (decanoate transport via vectoral Co-A coupling) | ATP [cytosol] + CoA [cytosol] + H+ [extracellular space] + Decanoate [extracellular space] -> PPi [cytosol] + 2 H+ [cytosol] + AMP [cytosol] + Decanoyl-CoA [cytosol] | several | 6.2.1.2, 6.2.1.3 | gnl_DSMZ_unitig_0_quiver_consensus_1211454_1209952 or gnl_DSMZ_unitig_0_quiver_consensus_3286483_3284906 or gnl_DSMZ_unitig_0_quiver_consensus_3289985_3288405 or gnl_DSMZ_unitig_0_quiver_consensus_516706_518142 or gnl_DSMZ_unitig_0_quiver_consensus_912892_911357 | -
fatty-acid-CoA ligase (dodecanoate transport via vectoral Co-A coupling) | ATP [cytosol] + CoA [cytosol] + H+ [extracellular space] + ddca [extracellular space] -> PPi [cytosol] + 2 H+ [cytosol] + AMP [cytosol] + Lauroyl-CoA [cytosol] | several | 6.2.1.2, 6.2.1.3 | gnl_DSMZ_unitig_0_quiver_consensus_1211454_1209952 or gnl_DSMZ_unitig_0_quiver_consensus_3286483_3284906 or gnl_DSMZ_unitig_0_quiver_consensus_3289985_3288405 or gnl_DSMZ_unitig_0_quiver_consensus_516706_518142 or gnl_DSMZ_unitig_0_quiver_consensus_912892_911357 | -
fatty-acid-CoA ligase (tetradecanoate transport via vectoral Co-A coupling) | ATP [cytosol] + CoA [cytosol] + H+ [extracellular space] + Myristic acid [extracellular space] -> PPi [cytosol] + 2 H+ [cytosol] + AMP [cytosol] + Myristoyl-CoA [cytosol] | several | 6.2.1.2, 6.2.1.3 | gnl_DSMZ_unitig_0_quiver_consensus_1211454_1209952 or gnl_DSMZ_unitig_0_quiver_consensus_3286483_3284906 or gnl_DSMZ_unitig_0_quiver_consensus_3289985_3288405 or gnl_DSMZ_unitig_0_quiver_consensus_516706_518142 or gnl_DSMZ_unitig_0_quiver_consensus_912892_911357 | -
fatty-acid-CoA ligase (tetradecenoate transport via vectoral Co-A coupling) | ATP [cytosol] + CoA [cytosol] + H+ [extracellular space] + tetradecenoate [extracellular space] -> PPi [cytosol] + H+ [cytosol] + AMP [cytosol] + Tetradecenoyl-CoA [cytosol] | several | 6.2.1.2, 6.2.1.3 | gnl_DSMZ_unitig_0_quiver_consensus_1211454_1209952 or gnl_DSMZ_unitig_0_quiver_consensus_3286483_3284906 or gnl_DSMZ_unitig_0_quiver_consensus_3289985_3288405 or gnl_DSMZ_unitig_0_quiver_consensus_516706_518142 or gnl_DSMZ_unitig_0_quiver_consensus_912892_911357 | -
fatty-acid-CoA ligase (hexadecanoate transport via vectoral Co-A coupling) | ATP [cytosol] + CoA [cytosol] + H+ [extracellular space] + Palmitate [extracellular space] -> PPi [cytosol] + 2 H+ [cytosol] + AMP [cytosol] + Palmitoyl-CoA [cytosol] | several | 6.2.1.2, 6.2.1.3 | gnl_DSMZ_unitig_0_quiver_consensus_1211454_1209952 or gnl_DSMZ_unitig_0_quiver_consensus_3286483_3284906 or gnl_DSMZ_unitig_0_quiver_consensus_3289985_3288405 or gnl_DSMZ_unitig_0_quiver_consensus_516706_518142 or gnl_DSMZ_unitig_0_quiver_consensus_912892_911357 | -
fatty-acid-CoA ligase (hexadecenoate transport via vectoral Co-A coupling) | ATP [cytosol] + CoA [cytosol] + H+ [extracellular space] + hexadecenoate [extracellular space] -> PPi [cytosol] + H+ [cytosol] + AMP [cytosol] + Hexadecenoyl-CoA [cytosol] | several | 6.2.1.2, 6.2.1.3 | gnl_DSMZ_unitig_0_quiver_consensus_1211454_1209952 or gnl_DSMZ_unitig_0_quiver_consensus_3286483_3284906 or gnl_DSMZ_unitig_0_quiver_consensus_3289985_3288405 or gnl_DSMZ_unitig_0_quiver_consensus_516706_518142 or gnl_DSMZ_unitig_0_quiver_consensus_912892_911357 | -
fatty-acid-CoA ligase (octadecanoate transport via vectoral Co-A coupling) | ATP [cytosol] + CoA [cytosol] + H+ [extracellular space] + ocdca [extracellular space] -> PPi [cytosol] + 2 H+ [cytosol] + AMP [cytosol] + strcoa [cytosol] | several | 6.2.1.2, 6.2.1.3 | gnl_DSMZ_unitig_0_quiver_consensus_1211454_1209952 or gnl_DSMZ_unitig_0_quiver_consensus_3286483_3284906 or gnl_DSMZ_unitig_0_quiver_consensus_3289985_3288405 or gnl_DSMZ_unitig_0_quiver_consensus_516706_518142 or gnl_DSMZ_unitig_0_quiver_consensus_912892_911357 | -
fatty-acid-CoA ligase (octadecenoate transport via vectoral Co-A coupling) | ATP [cytosol] + CoA [cytosol] + H+ [extracellular space] + octadecenoate [extracellular space] -> PPi [cytosol] + H+ [cytosol] + AMP [cytosol] + Octadecenoyl-CoA [cytosol] | several | 6.2.1.2, 6.2.1.3 | gnl_DSMZ_unitig_0_quiver_consensus_1211454_1209952 or gnl_DSMZ_unitig_0_quiver_consensus_3286483_3284906 or gnl_DSMZ_unitig_0_quiver_consensus_3289985_3288405 or gnl_DSMZ_unitig_0_quiver_consensus_516706_518142 or gnl_DSMZ_unitig_0_quiver_consensus_912892_911357 | -
fatty-acid-CoA ligase (hexanoate transport via vectoral Co-A coupling) | ATP [cytosol] + CoA [cytosol] + H+ [extracellular space] + Hexanoate [extracellular space] -> PPi [cytosol] + 2 H+ [cytosol] + AMP [cytosol] + Hexanoyl-CoA [cytosol] | several | 6.2.1.2, 6.2.1.3 | gnl_DSMZ_unitig_0_quiver_consensus_1211454_1209952 or gnl_DSMZ_unitig_0_quiver_consensus_3286483_3284906 or gnl_DSMZ_unitig_0_quiver_consensus_3289985_3288405 or gnl_DSMZ_unitig_0_quiver_consensus_516706_518142 or gnl_DSMZ_unitig_0_quiver_consensus_912892_911357 | -
fatty-acid-CoA ligase (octanoate transport via vectoral Co-A coupling) | ATP [cytosol] + CoA [cytosol] + H+ [extracellular space] + octanoate [extracellular space] -> PPi [cytosol] + 2 H+ [cytosol] + AMP [cytosol] + Octanoyl-CoA [cytosol] | several | 6.2.1.2, 6.2.1.3 | gnl_DSMZ_unitig_0_quiver_consensus_1211454_1209952 or gnl_DSMZ_unitig_0_quiver_consensus_3286483_3284906 or gnl_DSMZ_unitig_0_quiver_consensus_3289985_3288405 or gnl_DSMZ_unitig_0_quiver_consensus_516706_518142 or gnl_DSMZ_unitig_0_quiver_consensus_912892_911357 | -
octanoyl-CoA ligase | ATP + CoA + octanoate -> PPi + H+ + AMP + Octanoyl-CoA | cytosol | 6.2.1.2, 6.2.1.3 | gnl_DSMZ_unitig_0_quiver_consensus_1211454_1209952 or gnl_DSMZ_unitig_0_quiver_consensus_3286483_3284906 or gnl_DSMZ_unitig_0_quiver_consensus_3289985_3288405 or gnl_DSMZ_unitig_0_quiver_consensus_516706_518142 or gnl_DSMZ_unitig_0_quiver_consensus_912892_911357 | -
fatty-acid--CoA ligase (octadecynoate) | ATP + CoA + octadecynoate -> PPi + AMP + Octadecynoyl-CoA | cytosol | 6.2.1.2, 6.2.1.3 | gnl_DSMZ_unitig_0_quiver_consensus_1211454_1209952 or gnl_DSMZ_unitig_0_quiver_consensus_3286483_3284906 or gnl_DSMZ_unitig_0_quiver_consensus_3289985_3288405 or gnl_DSMZ_unitig_0_quiver_consensus_516706_518142 or gnl_DSMZ_unitig_0_quiver_consensus_912892_911357 | -
acyl-coenzyme A ligase | ATP + CoA + ocdca -> PPi + H+ + AMP + strcoa | cytosol | 6.2.1.2, 6.2.1.3 | gnl_DSMZ_unitig_0_quiver_consensus_1211454_1209952 or gnl_DSMZ_unitig_0_quiver_consensus_3286483_3284906 or gnl_DSMZ_unitig_0_quiver_consensus_3289985_3288405 or gnl_DSMZ_unitig_0_quiver_consensus_516706_518142 or gnl_DSMZ_unitig_0_quiver_consensus_912892_911357 | -
acyl-coenzyme A ligase | ATP + CoA + ddca -> PPi + H+ + AMP + Lauroyl-CoA | cytosol | 6.2.1.2, 6.2.1.3 | gnl_DSMZ_unitig_0_quiver_consensus_1211454_1209952 or gnl_DSMZ_unitig_0_quiver_consensus_3286483_3284906 or gnl_DSMZ_unitig_0_quiver_consensus_3289985_3288405 or gnl_DSMZ_unitig_0_quiver_consensus_516706_518142 or gnl_DSMZ_unitig_0_quiver_consensus_912892_911357 | -
fatty-acid--CoA ligase (decanoate), peroxisomal | ATP + CoA + Decanoate -> PPi + H+ + AMP + Decanoyl-CoA | cytosol | 6.2.1.2, 6.2.1.3 | gnl_DSMZ_unitig_0_quiver_consensus_1211454_1209952 or gnl_DSMZ_unitig_0_quiver_consensus_3286483_3284906 or gnl_DSMZ_unitig_0_quiver_consensus_3289985_3288405 or gnl_DSMZ_unitig_0_quiver_consensus_516706_518142 or gnl_DSMZ_unitig_0_quiver_consensus_912892_911357 | -
fatty-acid--CoA ligase (Iso-C16:1) | ATP + CoA + Fatty acid (Iso-C16:1) <-> PPi + H+ + AMP + Iso-C16:1 CoA | cytosol | 6.2.1.2, 6.2.1.3 | gnl_DSMZ_unitig_0_quiver_consensus_1211454_1209952 or gnl_DSMZ_unitig_0_quiver_consensus_3286483_3284906 or gnl_DSMZ_unitig_0_quiver_consensus_3289985_3288405 or gnl_DSMZ_unitig_0_quiver_consensus_516706_518142 or gnl_DSMZ_unitig_0_quiver_consensus_912892_911357 | -
fatty-acid--CoA ligase (anteiso-C17:1) | ATP + CoA + Fatty acid (Anteiso-C17:1) <-> PPi + H+ + AMP + Anteiso-C17:1 CoA | cytosol | 6.2.1.2, 6.2.1.3 | gnl_DSMZ_unitig_0_quiver_consensus_1211454_1209952 or gnl_DSMZ_unitig_0_quiver_consensus_3286483_3284906 or gnl_DSMZ_unitig_0_quiver_consensus_3289985_3288405 or gnl_DSMZ_unitig_0_quiver_consensus_516706_518142 or gnl_DSMZ_unitig_0_quiver_consensus_912892_911357 | -
fatty-acid--CoA ligase (Iso-C17:1) | ATP + CoA + Fatty acid (Iso-C17:1) <-> PPi + H+ + AMP + Iso-C17:1 CoA | cytosol | 6.2.1.2, 6.2.1.3 | gnl_DSMZ_unitig_0_quiver_consensus_1211454_1209952 or gnl_DSMZ_unitig_0_quiver_consensus_3286483_3284906 or gnl_DSMZ_unitig_0_quiver_consensus_3289985_3288405 or gnl_DSMZ_unitig_0_quiver_consensus_516706_518142 or gnl_DSMZ_unitig_0_quiver_consensus_912892_911357 | -
fatty-acid--CoA ligase (Iso-C14:0) | ATP + CoA + fa1 -> PPi + AMP + Iso-C14:0 CoA | cytosol | 6.2.1.2, 6.2.1.3 | gnl_DSMZ_unitig_0_quiver_consensus_1211454_1209952 or gnl_DSMZ_unitig_0_quiver_consensus_3286483_3284906 or gnl_DSMZ_unitig_0_quiver_consensus_3289985_3288405 or gnl_DSMZ_unitig_0_quiver_consensus_516706_518142 or gnl_DSMZ_unitig_0_quiver_consensus_912892_911357 | -
fatty-acid--CoA ligase (anteiso-C15:0) | ATP + CoA + fa4 -> PPi + AMP + Anteiso-C15:0 CoA | cytosol | 6.2.1.2, 6.2.1.3 | gnl_DSMZ_unitig_0_quiver_consensus_1211454_1209952 or gnl_DSMZ_unitig_0_quiver_consensus_3286483_3284906 or gnl_DSMZ_unitig_0_quiver_consensus_3289985_3288405 or gnl_DSMZ_unitig_0_quiver_consensus_516706_518142 or gnl_DSMZ_unitig_0_quiver_consensus_912892_911357 | -
fatty-acid--CoA ligase (Iso-C15:0) | ATP + CoA + fa3 -> PPi + AMP + Iso-C15:0 CoA | cytosol | 6.2.1.2, 6.2.1.3 | gnl_DSMZ_unitig_0_quiver_consensus_1211454_1209952 or gnl_DSMZ_unitig_0_quiver_consensus_3286483_3284906 or gnl_DSMZ_unitig_0_quiver_consensus_3289985_3288405 or gnl_DSMZ_unitig_0_quiver_consensus_516706_518142 or gnl_DSMZ_unitig_0_quiver_consensus_912892_911357 | -
fatty-acid--CoA ligase (Iso-C16:0) | ATP + CoA + fa6 -> PPi + AMP + Iso-C16:0 CoA | cytosol | 6.2.1.2, 6.2.1.3 | gnl_DSMZ_unitig_0_quiver_consensus_1211454_1209952 or gnl_DSMZ_unitig_0_quiver_consensus_3286483_3284906 or gnl_DSMZ_unitig_0_quiver_consensus_3289985_3288405 or gnl_DSMZ_unitig_0_quiver_consensus_516706_518142 or gnl_DSMZ_unitig_0_quiver_consensus_912892_911357 | -
fatty-acid--CoA ligase (Iso-C17:0) | ATP + CoA + fa11 -> PPi + AMP + Iso-C17:0 CoA | cytosol | 6.2.1.2, 6.2.1.3 | gnl_DSMZ_unitig_0_quiver_consensus_1211454_1209952 or gnl_DSMZ_unitig_0_quiver_consensus_3286483_3284906 or gnl_DSMZ_unitig_0_quiver_consensus_3289985_3288405 or gnl_DSMZ_unitig_0_quiver_consensus_516706_518142 or gnl_DSMZ_unitig_0_quiver_consensus_912892_911357 | -
acyl coa transferase (c18:1(c9)) | ATP + CoA + Oleate -> PPi + H+ + AMP + cis-octadec-9-enoyl-coa | cytosol | 6.2.1.2, 6.2.1.3 | gnl_DSMZ_unitig_0_quiver_consensus_1211454_1209952 or gnl_DSMZ_unitig_0_quiver_consensus_3286483_3284906 or gnl_DSMZ_unitig_0_quiver_consensus_3289985_3288405 or gnl_DSMZ_unitig_0_quiver_consensus_516706_518142 or gnl_DSMZ_unitig_0_quiver_consensus_912892_911357 | -

Genes: gnl_DSMZ_unitig_0_quiver_consensus_1211454_1209952, gnl_DSMZ_unitig_0_quiver_consensus_3286483_3284906, gnl_DSMZ_unitig_0_quiver_consensus_3289985_3288405, gnl_DSMZ_unitig_0_quiver_consensus_516706_518142, gnl_DSMZ_unitig_0_quiver_consensus_912892_911357